One subsystem of AGORA2 Escherichia coli TX1999, a genome-scale metabolic model of Escherichia coli TX1999, version 2.01: 5 reactions and 4 genes.

1. Propanoate:CoA ligase (AMP-forming) irreversible
   ATP + H+ + Propionate => Propinol adenylate + Diphosphate  (cytosol)
   Genes: BC80_RS02385

2. Propinol Adenylate:Coa Ligase (AMP-Forming) Ec:6.2.1.17 Ec:6.2.1.1
   Propinol adenylate + CoA <=> AMP + H+ + Propanoyl-CoA  (cytosol)
   Genes: BC80_RS02385

3. ATP:(R)-Glycerate 3-Phosphotransferase Ec:2.7.1.31
   ATP + D-glycerate => 3-Phospho-D-glycerate + ADP + H+  (cytosol)
   Genes: BC80_RS21020

4. Isocitrate:NADP+ Oxidoreductase (Decarboxylating) Ec:1.1.1.42
   Isocitrate + NADP+ <=> oxalatosuccinate(3-) + H+ + NADPH  (cytosol)
   Genes: BC80_RS18095 or BC80_RS27805

5. Oxalosuccinate:NADP+ Oxidoreductase (Decarboxylating) Ec:1.1.1.42
   oxalatosuccinate(3-) + H+ => 2-Oxoglutarate + CO2  (cytosol)
   Genes: BC80_RS18095 or BC80_RS27805

Genes: BC80_RS18095, BC80_RS27805, BC80_RS02385, BC80_RS21020

Subsystem: Unassigned